Organism: Providencia rettgeri DSM 1131
Category: Metabolite Pathway / Metabolic
Propagated by homology from SMP0001906

## Summary
The pathway can start in various spots. First step in this case starts with NADH interacting with a menaquinone oxidoreductase resulting in the release of a NADH and a hydrogen Ion, at the same time in the inner membrane a menaquinone interacts with 2 electrons and 2 hydrogen ions thus releasing a menaquinol. This allows for 4 hydrogen ions to be transferred from the cytosol to the periplasmic space. The menaquinol then interacts with a dimethyl sulfoxide reductase resulting in the release of 2 hydrogen ion and 2 electrons. At the same time dimethyl sulfoxide and 2 hydrogen ions interact with the enzyme resulting in the release of a dimethyl sulfide and a water molecule, this reaction happening in the periplasmic space. The second set of reactions starts with a hydrogen interacting with a menaquinone oxidoreductase resulting in the release of two electrons being released into the inner membrane which then react with with 2 hydrogen ion and a menaquinone to produce a menaquinol. This menaquinol then reacts with a trimethylamine N-oxide reductase following the same steps as mentioned before. The third set of reactions starts with with formate interacting with a formate dehydrogenase-O resulting in a release of carbon dioxide and a hydrogen ion, this releases 2 electrons that interact with a menaquinone and two hydrogen ions. This releases a menaquinol which then reacts with a trimethylamine N-oxide reductase following the same steps as mentioned before

Pathway: Dimethyl Sulfoxide Electron Transfer (SMP0466395)